283165.4 (emmamglass/PATHGENN): Nitrogen metabolism
Organism: Bartonella quintana str. Toulouse
7 reactions and 7 genes.
The model file names no subsystems; reactions are grouped by the subsystem or pathway that their identifiers have in BiGG, VMH, KEGG or MetaCyc, so a group may be only a fragment of its pathway.
Gene identifiers with a prefix, such as bqu:BQ09220, appear to be sequence matches in KEGG and can belong to other species.

reaction | equation | compartment | EC | gene rule | PMID
ATP:carbamate phosphotransferase | Carbamate + ATP <=> ADP + Carbamoylphosphate | cytosol | 2.7.2.2 | bqu:BQ09220 or haxi:HAALTHF_04080n or bqu:BQ09240 | -
reduced ferredoxin:dinitrogen oxidoreductase (ATP-hydrolysing) | N2 + 16 H2O + 16 ATP + 8 Reducedferredoxin <=> 16 ADP + 16 Phosphate + 2 NH3 + 6 H+ + 8 Oxidizedferredoxin + H2 | cytosol | 1.18.6.1 | geo:Geob_2455 | -
Nitrous-Oxide:Ferricytochrome-C Oxidoreductase | 2 NO + AH2 <=> Nitrous oxide + H2O + A | cytosol | 1.7.2.5 | tam:Theam_1825 | -
Nitrogen:Ferricytochrome-C Oxidoreductase (N2O-Forming) | H2O + 2 Cytochrome c3+ + N2 <=> 2 H+ + 2 Cytochrome c2+ + Nitrous oxide | cytosol | - | - | -
Nitrite Reductase (No-Forming) | Nitrite + Cytochrome c2+ + H+ <=> Cytochrome c3+ + H2O + NO | cytosol | 1.7.2.1 | bbet:F8237_02480 | -
ammonia:ferricytochrome-c oxidoreductase | 2 H2O + NH3 + 6 Cytochrome c3+ <=> 7 H+ + Nitrite + 6 Cytochrome c2+ | cytosol | 1.7.2.2 | prag:EKN56_20175 | -
Nitric-Oxide:Oxidized Azurin Oxidoreductase | Oxidized azurin + H2O + NO <=> Reduced azurin + H+ + Nitrite | cytosol | 1.7.2.1 | bbet:F8237_02480 | -